Cardiolipin Biosynthesis CL(16:0/22:5(4Z,7Z,10Z,13Z,16Z)/18:2(9Z,12Z)/22:5(7Z,10Z,13Z,16Z,19Z)) (SMP0092840, PW093861)

Organism: Rattus norvegicus
Category: Metabolic

Summary:
Cardiolipin (CL) is an important component of the inner mitochondrial membrane where it constitutes about 20% of the total lipid composition. It is essential for the optimal function of numerous enzymes that are involved in mitochondrial energy metabolism (Wikipedia). Cardiolipin biosynthesis occurs mainly in the mitochondria, but there also exists an alternative synthesis route for CDP-diacylglycerol that takes place in the endoplasmic reticulum. This second route may supplement this pathway. All membrane-localized enzymes are coloured dark green in the image. First, dihydroxyacetone phosphate (or glycerone phosphate) from glycolysis is used by the cytosolic enzyme glycerol-3-phosphate dehydrogenase [NAD(+)] to synthesize sn-glycerol 3-phosphate. Second, the mitochondrial outer membrane enzyme glycerol-3-phosphate acyltransferase esterifies an acyl-group to the sn-1 position of sn-glycerol 3-phosphate to form 1-acyl-sn-glycerol 3-phosphate (lysophosphatidic acid or LPA). Third, the enzyme 1-acyl-sn-glycerol-3-phosphate acyltransferase converts LPA into phosphatidic acid (PA or 1,2-diacyl-sn-glycerol 3-phosphate) by esterifying an acyl-group to the sn-2 position of the glycerol backbone. PA is then transferred to the inner mitochondrial membrane to continue cardiolipin synthesis. Fourth, magnesium-dependent phosphatidate cytidylyltransferase catalyzes the conversion of PA into CDP-diacylglycerol. Fifth, CDP-diacylglycerol--glycerol-3-phosphate 3-phosphatidyltransferase synthesizes phosphatidylglycerophosphate (PGP). Sixth, phosphatidylglycerophosphatase and protein-tyrosine phosphatase dephosphorylates PGP to form phosphatidylglycerol (PG). Last, cardiolipin synthase catalyzes the synthesis of cardiolipin by transferring a phosphatidyl group from a second CDP-diacylglycerol to PG. It requires a divalent metal cation cofactor.

Proteins:
Phosphatidate cytidylyltransferase (Cds2, G3V8W2); Phosphatidylglycerophosphatase and protein-tyrosine phosphatase 1 (Ptpmt1, G3V7B6); CDP-diacylglycerol--glycerol-3-phosphate 3-phosphatidyltransferase (Pgs1, D4A5W8); Cardiolipin synthase (CMP-forming) (Crls1, Q5U2V5); Glycerol-3-phosphate dehydrogenase [NAD(+)] (Gpd1l, D3ZAP9); Glycerol-3-phosphate acyltransferase 2, mitochondrial (Gpat2, D3ZI76); 1-acylglycerol-3-phosphate O-acyltransferase 1

Metabolites:
CDP-DG(16:0/22:5(4Z,7Z,10Z,13Z,16Z)); CDP-DG(18:2(9Z,12Z)/22:5(7Z,10Z,13Z,16Z,19Z)); CL(16:0/22:5(4Z,7Z,10Z,13Z,16Z)/18:2(9Z,12Z)/22:5(7Z,10Z,13Z,16Z,19Z)); Coenzyme A; Cytidine monophosphate; Cytidine triphosphate; Dihydroxyacetone phosphate; Glycerol 3-phosphate; Hydrogen Ion; LPA(16:0/0:0); NAD; NADH; Osbondoyl-CoA; PA(16:0/22:5(4Z,7Z,10Z,13Z,16Z)); PG(16:0/22:5(4Z,7Z,10Z,13Z,16Z)); PGP(16:0/22:5(4Z,7Z,10Z,13Z,16Z)); Palmityl-CoA; Phosphate; Pyrophosphate; Water

Steps:
1. NADH + Dihydroxyacetone phosphate + Hydrogen Ion => NAD + Glycerol 3-phosphate; catalysed by Glycerol-3-phosphate dehydrogenase [NAD(+)], cytoplasmic (Gpd1l)
2. Palmityl-CoA + Glycerol 3-phosphate => Coenzyme A + LPA(16:0/0:0); catalysed by Glycerol-3-phosphate acyltransferase 2, mitochondrial (Gpat2)
3. Osbondoyl-CoA + LPA(16:0/0:0) => Coenzyme A + PA(16:0/22:5(4Z,7Z,10Z,13Z,16Z)); catalysed by 1-acylglycerol-3-phosphate O-acyltransferase 1
4. Transport: PA(16:0/22:5(4Z,7Z,10Z,13Z,16Z)) [Mitochondrial Outer Membrane] => PA(16:0/22:5(4Z,7Z,10Z,13Z,16Z)) [Mitochondrial Inner Membrane]
5. PA(16:0/22:5(4Z,7Z,10Z,13Z,16Z)) + Cytidine triphosphate => CDP-DG(16:0/22:5(4Z,7Z,10Z,13Z,16Z)) + Pyrophosphate; catalysed by Phosphatidate cytidylyltransferase (Cds2); EC 2.7.7.41
6. CDP-DG(16:0/22:5(4Z,7Z,10Z,13Z,16Z)) + Glycerol 3-phosphate => Cytidine monophosphate + PGP(16:0/22:5(4Z,7Z,10Z,13Z,16Z)); catalysed by CDP-diacylglycerol--glycerol-3-phosphate 3-phosphatidyltransferase (Pgs1); EC 2.7.8.5
7. Water + PGP(16:0/22:5(4Z,7Z,10Z,13Z,16Z)) => PG(16:0/22:5(4Z,7Z,10Z,13Z,16Z)) + Phosphate; catalysed by Phosphatidylglycerophosphatase and protein-tyrosine phosphatase 1 (Ptpmt1)
8. CDP-DG(18:2(9Z,12Z)/22:5(7Z,10Z,13Z,16Z,19Z)) + PG(16:0/22:5(4Z,7Z,10Z,13Z,16Z)) => Cytidine monophosphate + CL(16:0/22:5(4Z,7Z,10Z,13Z,16Z)/18:2(9Z,12Z)/22:5(7Z,10Z,13Z,16Z,19Z)); catalysed by Cardiolipin synthase (CMP-forming) (Crls1)

Linked pathways:
Glycolysis via Dihydroxyacetone phosphate